AGORA2 Proteus mirabilis WGLW4: Phenylpropanoid biosynthesis
Organism: Proteus mirabilis WGLW4
4 reactions and 2 genes.
Reactions are grouped by the subsystem they have in other AGORA2 strains.

1. Coniferyl aldehyde:NADP oxidoreductase (CALDHOR)
   Coniferaldehyde + H2O + NADP+ ⇌ Ferulate + 2 H+ + NADPH  (cytoplasm)
   Genes: WP_004242677.1 or HMPREF1310_RS10475

2. Coniferyl aldehyde:NAD oxidoreductase (CALDOR)
   Coniferaldehyde + H2O + NAD+ ⇌ Ferulate + 2 H+ + NADH  (cytoplasm)
   Genes: HMPREF1310_RS10475 or WP_004242677.1

3. sinapoyl aldehyde:NADP oxidoreductase (SALDOR)
   H2O + NADP+ + Sinapaldehyde ⇌ 2 H+ + NADPH + Sinapate  (cytoplasm)
   Genes: HMPREF1310_RS10475 or WP_004242677.1

4. sinapoyl aldehyde:NAD oxidoreductase (SPLALDOR)
   H2O + NAD+ + Sinapaldehyde ⇌ 2 H+ + NADH + Sinapate  (cytoplasm)
   Genes: WP_004242677.1 or HMPREF1310_RS10475

Genes: WP_004242677.1, HMPREF1310_RS10475